Pathway: Metabolic pathways - Schistocerca gregaria (desert locust) (part 6 of 9)
KEGG pathway sgre01100
Organism: Schistocerca gregaria (desert locust) (Eukaryotes > Animals > Insects > other Insecta)
The steps and any description are KEGG's general ones. This genome's genes are matched to them by orthology.

Further reactions
* Glycine <=> L-2-Amino-3-oxobutanoic acid. Acetyl-CoA + Glycine <=> CoA + L-2-Amino-3-oxobutanoic acid (R00371, EC 2.3.1.29). Catalysed by glycine C-acetyltransferase: 126266872, Gcat (126365930).
* Glycine <=> L-Threonine. L-Threonine <=> Glycine + Acetaldehyde (R00751, EC 4.1.2.48). Catalysed by threonine aldolase: 126334613.
* D-Aspartate <=> Oxaloacetate. D-Aspartate + H2O + Oxygen <=> Oxaloacetate + Ammonia + Hydrogen peroxide (R00359, EC 1.4.3.1). Catalysed by D-aspartate oxidase: Daao1 (126355189).
* Acetate <=> Acetyl adenylate. ATP + Acetate <=> Diphosphate + Acetyl adenylate (R00316, EC 6.2.1.1). Catalysed by acetyl-CoA synthetase: 126320755, AcCoAS.
* Acetyl adenylate <=> Acetyl-CoA. Acetyl adenylate + CoA <=> AMP + Acetyl-CoA (R00236, EC 6.2.1.1). Catalysed by acetyl-CoA synthetase: 126320755, AcCoAS.
* Acetaldehyde <=> Acetate. Acetaldehyde + NAD+ + H2O <=> Acetate + NADH + H+ (R00710, EC 1.2.1.3). Catalysed by aldehyde dehydrogenase (NAD+): Aldh, 126282043, 126282050; aldehyde dehydrogenase family 9 member A1: 126364944; aldehyde dehydrogenase family 7 member A1: 126266840, 126350022.
* Acetaldehyde <=> Acetate. Acetaldehyde + NADP+ + H2O <=> Acetate + NADPH + H+ (R00711, EC 1.2.1.5). Catalysed by aldehyde dehydrogenase (NAD(P)+): 126272812, Aldh-III.
* Acetyl phosphate <=> Acetate. Acetyl phosphate + H2O <=> Acetate + Orthophosphate (R00317, EC 3.6.1.7). Catalysed by acylphosphatase: 126268183, 126279058.
* Pyruvate <=> Acetyl-CoA. Pyruvate + CoA + NAD+ <=> Acetyl-CoA + CO2 + NADH + H+ (R00209, EC 1.2.1.104). Catalysed by pyruvate dehydrogenase E1 component subunit alpha: 126316948, 126336481, 126355197; pyruvate dehydrogenase E1 component subunit beta: Pdhb (126297871), 126322405; dihydrolipoyl dehydrogenase: 126279031, 126297520, 126316432; pyruvate dehydrogenase E2 component (dihydrolipoyllysine-residue acetyltransferase): 126315311, muc (126334843).
* Pyruvate <=> (S)-Lactate. (S)-Lactate + NAD+ <=> Pyruvate + NADH + H+ (R00703, EC 1.1.1.27). Catalysed by L-lactate dehydrogenase: 126266619, 126267077.
* Pyruvate <=> L-Cysteine. L-Cysteine + H2O <=> Hydrogen sulfide + Pyruvate + Ammonia (R00782, EC 4.4.1.1, 4.4.1.13). Catalysed by kynurenine---oxoglutarate transaminase / cysteine-S-conjugate beta-lyase / glutamine---phenylpyruvate transaminase: Kyat; cystathionine gamma-lyase: Cth, 126328062.
* L-Cystine <=> Thiocysteine. L-Cystine + H2O <=> Pyruvate + Ammonia + Thiocysteine (R02408, EC 4.4.1.1, 4.4.1.13). Catalysed by kynurenine---oxoglutarate transaminase / cysteine-S-conjugate beta-lyase / glutamine---phenylpyruvate transaminase: Kyat; cystathionine gamma-lyase: Cth, 126328062.
* L-Cysteate <=> 3-Sulfopyruvate. L-Cysteate + 2-Oxoglutarate <=> 3-Sulfopyruvate + L-Glutamate (R02433, EC 2.6.1.1). Catalysed by aspartate aminotransferase, cytoplasmic: 126311233, 126354089, 126354736, 126354737, 126354849, 126355781, Got1; aspartate aminotransferase, mitochondrial: Got2, 126319940.
* Pyruvate <=> Mercaptopyruvate. Mercaptopyruvate + Thioredoxin <=> Hydrogen sulfide + Pyruvate + Thioredoxin disulfide (R03105, EC 2.8.1.2). Catalysed by thiosulfate/3-mercaptopyruvate sulfurtransferase: 126323897.
* 3-Sulfinylpyruvate <=> 3-Sulfino-L-alanine. 3-Sulfino-L-alanine + 2-Oxoglutarate <=> 3-Sulfinylpyruvate + L-Glutamate (R02619, EC 2.6.1.1). Catalysed by aspartate aminotransferase, cytoplasmic: 126311233, 126354089, 126354736, 126354737, 126354849, 126355781, Got1; aspartate aminotransferase, mitochondrial: Got2, 126319940.
* 3-Sulfino-L-alanine <=> L-Cysteine. L-Cysteine + Oxygen <=> 3-Sulfino-L-alanine (R00893, EC 1.13.11.20). Catalysed by cysteine dioxygenase: 126297835.
* L-Cysteine + [Enzyme]-cysteine <=> [Enzyme]-S-sulfanylcysteine. [Enzyme]-cysteine + L-Cysteine <=> [Enzyme]-S-sulfanylcysteine + L-Alanine (R07460, EC 2.8.1.7). Catalysed by cysteine desulfurase: 126272298, 126324035.
* 3-Sulfino-L-alanine <=> Hypotaurine. 3-Sulfino-L-alanine <=> Hypotaurine + CO2 (R02466, EC 4.1.1.15, 4.1.1.29). Catalysed by glutamate decarboxylase: Gad1; sulfinoalanine decarboxylase / aspartate 1-decarboxylase: 126268126, 126348887, black.
* Taurine <=> L-Cysteate. L-Cysteate <=> Taurine + CO2 (R01682, EC 4.1.1.15, 4.1.1.29). Catalysed by glutamate decarboxylase: Gad1; sulfinoalanine decarboxylase / aspartate 1-decarboxylase: 126268126, 126348887, black.
* Mercaptopyruvate <=> L-Cysteine. L-Cysteine + 2-Oxoglutarate <=> Mercaptopyruvate + Glutamate (R00896, EC 2.6.1.1). Catalysed by aspartate aminotransferase, cytoplasmic: 126311233, 126354089, 126354736, 126354737, 126354849, 126355781, Got1; aspartate aminotransferase, mitochondrial: Got2, 126319940.
* Phosphoenolpyruvate <=> Pyruvate. Nucleoside triphosphate + Pyruvate <=> NDP + Phosphoenolpyruvate (R02320, EC 2.7.1.40). Catalysed by pyruvate kinase: 126267749, 126274964, 126293375, 126316768, 126334839.
* 2-Oxoglutarate <=> Succinyl-CoA. 2-Oxoglutarate + CoA + NAD+ <=> Succinyl-CoA + CO2 + NADH + H+ (R08549, EC 1.2.1.105). Catalysed by 2-oxoglutarate dehydrogenase E1 component: 126284404, 126284405, 126315271, 126344642; dihydrolipoyl dehydrogenase: 126279031, 126297520, 126316432; 2-oxoglutarate dehydrogenase E2 component (dihydrolipoamide succinyltransferase): 126349195.
* D-Glutamate <=> D-Glutamine. D-Glutamine + H2O <=> D-Glutamate + Ammonia (R01579, EC 3.5.1.2). Catalysed by glutaminase: 126335878, GLS.
* Desmosterol <=> Cholesterol. Cholesterol + NADP+ <=> Desmosterol + H+ + NADPH (R01457, EC 1.3.1.72). Catalysed by Delta24-sterol reductase: 126297976.
* 7-Dehydrodesmosterol <=> 7-Dehydrocholesterol. 7-Dehydrodesmosterol + NADPH + H+ <=> 7-Dehydrocholesterol + NADP+ (R07507, EC 1.3.1.72). Catalysed by Delta24-sterol reductase: 126297976.
* Lathosterol <=> 5alpha-Cholesta-7,24-dien-3beta-ol. Lathosterol + NADP+ <=> 5alpha-Cholesta-7,24-dien-3beta-ol + NADPH + H+ (R05703, EC 1.3.1.72). Catalysed by Delta24-sterol reductase: 126297976.
* 2-Methylpropanoyl-CoA <=> 2-Methylprop-2-enoyl-CoA. 2-Methylpropanoyl-CoA + Acceptor <=> 2-Methylprop-2-enoyl-CoA + Reduced acceptor (R02661, EC 1.3.8.1, 1.3.8.5, 1.3.8.7). Catalysed by butyryl-CoA dehydrogenase: Arc42; acyl-CoA dehydrogenase: Mcad, 126298892; short-chain 2-methylacyl-CoA dehydrogenase: 126275659, 126320432.
* 2-Methylprop-2-enoyl-CoA <=> (S)-3-Hydroxyisobutyryl-CoA. 2-Methylprop-2-enoyl-CoA + H2O <=> (S)-3-Hydroxyisobutyryl-CoA (R04224, EC 4.2.1.17). Catalysed by enoyl-CoA hydratase: 126322552, 126334549, 126334550, 126336251; enoyl-CoA hydratase / long-chain 3-hydroxyacyl-CoA dehydrogenase: Mtpalpha.
* (S)-3-Hydroxyisobutyryl-CoA <=> (S)-3-Hydroxyisobutyrate. (S)-3-Hydroxyisobutyryl-CoA + H2O <=> CoA + (S)-3-Hydroxyisobutyrate (R05064, EC 3.1.2.4). Catalysed by 3-hydroxyisobutyryl-CoA hydrolase: Hibch.
* (S)-3-Hydroxyisobutyrate <=> (S)-Methylmalonate semialdehyde. (S)-3-Hydroxyisobutyrate + NAD+ <=> (S)-Methylmalonate semialdehyde + NADH + H+ (R05066, EC 1.1.1.31). Catalysed by 3-hydroxyisobutyrate dehydrogenase: 126273974.
* (S)-Methylmalonate semialdehyde <=> Propanoyl-CoA. (S)-Methylmalonate semialdehyde + CoA + NAD+ <=> Propanoyl-CoA + CO2 + NADH + H+ (R00935, EC 1.2.1.27). Catalysed by malonate-semialdehyde dehydrogenase (acetylating) / methylmalonate-semialdehyde dehydrogenase: 126335256.
* (S)-Methylmalonate semialdehyde <=> Methylmalonate. (S)-Methylmalonate semialdehyde + NAD+ + H2O <=> Methylmalonate + NADH + H+ (R03869, EC 1.2.1.3). Catalysed by aldehyde dehydrogenase (NAD+): Aldh, 126282043, 126282050; aldehyde dehydrogenase family 9 member A1: 126364944; aldehyde dehydrogenase family 7 member A1: 126266840, 126350022.
* (S)-Methylmalonate semialdehyde <=> L-3-Aminoisobutanoate. L-3-Aminoisobutanoate + 2-Oxoglutarate <=> (S)-Methylmalonate semialdehyde + L-Glutamate (R04188, EC 2.6.1.22). Catalysed by 4-aminobutyrate aminotransferase / (S)-3-amino-2-methylpropionate transaminase: Gabat.
* 2-Methylpropanoyl-CoA <=> [Dihydrolipoyllysine-residue (2-methylpropanoyl)transferase] S-(2-methylpropanoyl)dihydrolipoyllysine. 2-Methylpropanoyl-CoA + Enzyme N6-(dihydrolipoyl)lysine <=> CoA + [Dihydrolipoyllysine-residue (2-methylpropanoyl)transferase] S-(2-methylpropanoyl)dihydrolipoyllysine (R02662, EC 2.3.1.168). Catalysed by 2-oxoisovalerate dehydrogenase E2 component (dihydrolipoyl transacylase): Dbct.
* (9Z,12Z,15Z)-Octadecatrienoic acid <=> Phosphatidylcholine. Phosphatidylcholine + H2O <=> 1-Acyl-sn-glycero-3-phosphocholine + (9Z,12Z,15Z)-Octadecatrienoic acid (R07859, EC 3.1.1.4). Catalysed by secretory phospholipase A2: 126285116, 126293459.
* Phosphatidylcholine <=> Phosphatidate. Phosphatidylcholine + H2O <=> Phosphatidate + Choline (R01310, EC 3.1.4.4). Catalysed by phospholipase D1/2: Pld (126354992); phospholipase D3/4: 126278099, 126315322.
* Phosphatidylcholine <=> Phosphatidylserine. Phosphatidylcholine + L-Serine <=> Phosphatidylserine + Choline (R07377). Catalysed by phosphatidylserine synthase 1: l(3)77CDf (126333600).
* Phenylpyruvate <=> 2-Hydroxyphenylacetate. Phenylpyruvate + Oxygen <=> 2-Hydroxyphenylacetate + CO2 (R01372, EC 1.13.11.27). Catalysed by 4-hydroxyphenylpyruvate dioxygenase: 126336714.
* Phenylpyruvate <=> 2-Hydroxy-3-phenylpropenoate (R01378, EC 5.3.2.1). Catalysed by phenylpyruvate tautomerase: 126283954.
* Phenylacetic acid <=> Phenylacetaldehyde. Phenylacetaldehyde + NAD+ + H2O <=> Phenylacetic acid + NADH + H+ (R02536, EC 1.2.1.5). Catalysed by aldehyde dehydrogenase (NAD(P)+): 126272812, Aldh-III.
* Phenylacetic acid <=> Phenylacetaldehyde. Phenylacetaldehyde + NADP+ + H2O <=> Phenylacetic acid + NADPH + H+ (R02537, EC 1.2.1.5). Catalysed by aldehyde dehydrogenase (NAD(P)+): 126272812, Aldh-III.
* 3-Fumarylpyruvate <=> Fumarate + Pyruvate. 3-Fumarylpyruvate + H2O <=> Fumarate + Pyruvate (R01085, EC 3.7.1.5). Catalysed by acylpyruvate hydrolase: 126277367.
* L-Phenylalanine <=> Phenethylamine. L-Phenylalanine <=> Phenethylamine + CO2 (R00699, EC 4.1.1.28). Catalysed by aromatic-L-amino-acid/L-tryptophan decarboxylase: 126271954, 126271955.
* L-Phenylalanine <=> L-Tyrosine. Tetrahydrobiopterin + L-Phenylalanine + Oxygen <=> Dihydrobiopterin + L-Tyrosine + H2O (R01795, EC 1.14.16.1). Catalysed by phenylalanine-4-hydroxylase: 126269845.
* 3-(4-Hydroxyphenyl)pyruvate <=> 2-Hydroxy-3-(4-hydroxyphenyl)propenoate (R03342, EC 5.3.2.1). Catalysed by phenylpyruvate tautomerase: 126283954.
* 4-Hydroxyphenylacetaldehyde <=> 4-Hydroxyphenylacetate. 4-Hydroxyphenylacetaldehyde + NAD+ + H2O <=> 4-Hydroxyphenylacetate + NADH + H+ (R02695, EC 1.2.1.5). Catalysed by aldehyde dehydrogenase (NAD(P)+): 126272812, Aldh-III.
* 4-Hydroxyphenylacetaldehyde <=> 4-Hydroxyphenylacetate. 4-Hydroxyphenylacetaldehyde + NADP+ + H2O <=> 4-Hydroxyphenylacetate + NADPH + H+ (R02697, EC 1.2.1.5). Catalysed by aldehyde dehydrogenase (NAD(P)+): 126272812, Aldh-III.
* Caffeate <=> Caffeoyl-CoA. ATP + Caffeate + CoA <=> AMP + Diphosphate + Caffeoyl-CoA (R01943, EC 6.2.1.12). Catalysed by 4-coumarate--CoA ligase: 126291873, 126347783.
* Ferulate <=> Feruloyl-CoA. ATP + Ferulate + CoA <=> AMP + Diphosphate + Feruloyl-CoA (R02194, EC 6.2.1.12). Catalysed by 4-coumarate--CoA ligase: 126291873, 126347783.
* Sinapate <=> Sinapoyl-CoA. ATP + Sinapate + CoA <=> AMP + Diphosphate + Sinapoyl-CoA (R02221, EC 6.2.1.12). Catalysed by 4-coumarate--CoA ligase: 126291873, 126347783.
* 5-Hydroxyferulic acid <=> 5-Hydroxyferuloyl-CoA. 5-Hydroxyferulic acid + CoA + ATP <=> 5-Hydroxyferuloyl-CoA + AMP + Diphosphate (R06583, EC 6.2.1.12). Catalysed by 4-coumarate--CoA ligase: 126291873, 126347783.
* 4-Coumaryl alcohol <=> p-Hydroxyphenyl lignin (R04007, EC 1.11.1.7). Catalysed by peroxidase: 126272126, 126272127, 126272128, 126272129, 126272130, 126272131, 126272132, 126272133, 126272382; peroxiredoxin 6: Prx6a (126272594).
* Coniferyl alcohol <=> Guaiacyl lignin (R02596, EC 1.11.1.7). Catalysed by peroxidase: 126272126, 126272127, 126272128, 126272129, 126272130, 126272131, 126272132, 126272133, 126272382; peroxiredoxin 6: Prx6a.
* Sinapyl alcohol <=> Syringyl lignin (R03919, EC 1.11.1.7). Catalysed by peroxidase: 126272126, 126272127, 126272128, 126272129, 126272130, 126272131, 126272132, 126272133, 126272382; peroxiredoxin 6: Prx6a.
* 2,3-Bisphospho-D-glycerate <=> 2-Phospho-D-glycerate. 2,3-Bisphospho-D-glycerate + H2O <=> 2-Phospho-D-glycerate + Orthophosphate (R09532, EC 3.1.3.80). Catalysed by multiple inositol-polyphosphate phosphatase / 2,3-bisphosphoglycerate 3-phosphatase: Mipp2 (126358586).
* D-Ribulose 5-phosphate <=> D-Ribulose. ATP + D-Ribulose <=> ADP + D-Ribulose 5-phosphate (R01526, EC 2.7.1.47). Catalysed by D-ribulokinase: 126345210.
* GMP <=> GDP. GDP + H2O <=> GMP + Orthophosphate (R00328, EC 3.6.1.6). Catalysed by ectonucleoside triphosphate diphosphohydrolase 5/6: NTPase (126291698); soluble calcium-activated nucleotidase 1: 126335322, 126356324.
* Guanosine 3',5'-bis(diphosphate) <=> GDP. Guanosine 3',5'-bis(diphosphate) + H2O <=> GDP + Diphosphate (R00336, EC 3.1.7.2). Catalysed by guanosine-3',5'-bis(diphosphate) 3'-pyrophosphohydrolase: Mesh1 (126293328).
* GDP <=> GTP. GTP + Pyruvate <=> GDP + Phosphoenolpyruvate (R00430, EC 2.7.1.40). Catalysed by pyruvate kinase: 126267749, 126274964, 126293375, 126316768, 126334839.
* GTP <=> 3',5'-Cyclic GMP. GTP <=> 3',5'-Cyclic GMP + Diphosphate (R00434, EC 4.6.1.1, 4.6.1.2). Catalysed by guanylate cyclase, other: 126278983, Gyc88E (126281270), 126335948, 126365774; adenylate cyclase 2: Adcy2 (126355193); adenylate cyclase 3: Ac3 (126335781); adenylate cyclase 5: 126295328; guanylate cyclase soluble subunit alpha: 126282372, 126282438; guanylate cyclase soluble subunit beta: Gycbeta100B (126281618); guanylate cyclase 2F: 126335775; atrial natriuretic peptide receptor 1: 126266758, 126267231, 126267585.
* 3',5'-Cyclic GMP <=> GMP. 3',5'-Cyclic GMP + H2O <=> GMP (R01234, EC 3.1.4.17, 3.1.4.35). Catalysed by dual 3',5'-cyclic-AMP and -GMP phosphodiesterase 11: 126336656; calcium/calmodulin-dependent 3',5'-cyclic nucleotide phosphodiesterase: 126268013; retinal rod rhodopsin-sensitive cGMP 3',5'-cyclic phosphodiesterase subunit delta: PrBP (126278168); cGMP-specific 3',5'-cyclic phosphodiesterase, invertebrate: 126355632; cGMP-dependent 3',5'-cyclic phosphodiesterase: 126278948, 126279039; cAMP and cAMP-inhibited cGMP 3',5'-cyclic phosphodiesterase 10: 126267692.
* Guanine <=> GMP. GMP + Diphosphate <=> Guanine + 5-Phospho-alpha-D-ribose 1-diphosphate (R01229, EC 2.4.2.8). Catalysed by hypoxanthine phosphoribosyltransferase: 126304726.
* Xanthine <=> Xanthosine 5'-phosphate. Xanthosine 5'-phosphate + Diphosphate <=> Xanthine + 5-Phospho-alpha-D-ribose 1-diphosphate (R02142, EC 2.4.2.8). Catalysed by hypoxanthine phosphoribosyltransferase: 126304726.
* Xanthosine 5'-phosphate <=> Xanthosine. Xanthosine 5'-phosphate + H2O <=> Xanthosine + Orthophosphate (R02719, EC 3.1.3.5). Catalysed by 5'-nucleotidase: Nt5b, 126278552, 126317483; 5'-nucleotidase: 126335184.
* Xanthosine <=> Xanthine. Xanthosine + Orthophosphate <=> Xanthine + alpha-D-Ribose 1-phosphate (R02297, EC 2.4.2.1). Catalysed by purine-nucleoside phosphorylase: 126354813, 126356050.
* 1,7-Dimethylxanthine <=> 1,7-Dimethyluric acid. 1,7-Dimethylxanthine + Oxygen + H2O <=> 1,7-Dimethyluric acid + Hydrogen peroxide (R07977, EC 1.17.3.2). Catalysed by xanthine dehydrogenase/oxidase: ry, 126284055, 126284100, 126284101, 126284382, 126285446, 126334824.
* dGTP <=> dGMP. dGTP + H2O <=> dGMP + Diphosphate (R01855, EC 3.6.1.-). Catalysed by XTP/dITP diphosphohydrolase: 126272545, 126304681.
* Deoxyguanosine <=> dGMP. ATP + Deoxyguanosine <=> ADP + dGMP (R01967, EC 2.7.1.145). Catalysed by deoxynucleoside kinase: 126273169.
* Deoxyguanosine <=> dGMP. dGMP + H2O <=> Deoxyguanosine + Orthophosphate (R01968, EC 3.1.3.5, 3.1.3.89). Catalysed by 5'-nucleotidase: Nt5b, 126278552, 126317483; 5'-deoxynucleotidase: 126323885, 126362190; 5'-nucleotidase: 126335184.
* Deoxyguanosine <=> Guanine. Deoxyguanosine + Orthophosphate <=> Guanine + 2-Deoxy-D-ribose 1-phosphate (R01969, EC 2.4.2.1). Catalysed by purine-nucleoside phosphorylase: 126354813, 126356050.
* Dihydrofolate <=> Folate. Dihydrofolate + NAD+ <=> Folate + NADH + H+ (R02235, EC 1.5.1.3). Catalysed by dihydrofolate reductase: 126297511.
* Folate <=> Tetrahydrofolate. Tetrahydrofolate + 2 NAD+ <=> Folate + 2 NADH + 2 H+ (R00937, EC 1.5.1.3). Catalysed by dihydrofolate reductase: 126297511.
* Tetrahydrofolate <=> 10-Formyltetrahydrofolate. 10-Formyltetrahydrofolate + NADP+ + H2O <=> Tetrahydrofolate + CO2 + NADPH + H+ (R00941, EC 1.5.1.6). Catalysed by formyltetrahydrofolate dehydrogenase: 126298510.
* Tetrahydrofolate <=> Folinic acid. Folinic acid + L-Glutamate <=> Tetrahydrofolate + N-Formyl-L-glutamate (R03189, EC 2.1.2.5). Catalysed by glutamate formiminotransferase / formiminotetrahydrofolate cyclodeaminase: 126271206.
* Folinic acid <=> 5,10-Methenyltetrahydrofolate. ATP + Folinic acid + H+ <=> ADP + Orthophosphate + 5,10-Methenyltetrahydrofolate (R02301, EC 6.3.3.2). Catalysed by 5-formyltetrahydrofolate cyclo-ligase: 126266954, Mthfs (126268286).
* 5,10-Methenyltetrahydrofolate <=> 5-Formiminotetrahydrofolate. 5-Formiminotetrahydrofolate + H+ <=> 5,10-Methenyltetrahydrofolate + Ammonia (R02302, EC 4.3.1.4). Catalysed by glutamate formiminotransferase / formiminotetrahydrofolate cyclodeaminase: 126271206.
* Tetrahydrofolate <=> 5,10-Methenyltetrahydrofolate. 5'-Phosphoribosylglycinamide + 5,10-Methenyltetrahydrofolate + H2O <=> 5'-Phosphoribosyl-N-formylglycinamide + Tetrahydrofolate (R04326, EC 2.1.2.2). Catalysed by phosphoribosylamine--glycine ligase / phosphoribosylglycinamide formyltransferase / phosphoribosylformylglycinamidine cyclo-ligase: 126266788, Gart.
* Folate <=> Tetrahydrofolate. Tetrahydrofolate + 2 NADP+ <=> Folate + 2 NADPH + 2 H+ (R00940, EC 1.5.1.3). Catalysed by dihydrofolate reductase: 126297511.
* Dihydrofolate <=> Folate. Dihydrofolate + NADP+ <=> Folate + NADPH + H+ (R02236, EC 1.5.1.3). Catalysed by dihydrofolate reductase: 126297511.
* Methanethiol <=> Hydrogen sulfide. Methanethiol + Oxygen + H2O <=> Hydrogen sulfide + Formaldehyde + Hydrogen peroxide (R01851, EC 1.8.3.4). Catalysed by methanethiol oxidase: 126354261, 126354843.
* Thiosulfate <=> Sulfite. Thiosulfate + Cyanide ion <=> Sulfite + Thiocyanate (R01931, EC 2.8.1.1). Catalysed by thiosulfate/3-mercaptopyruvate sulfurtransferase: 126323897.
* AMP <=> Adenosine. ATP + Adenosine <=> ADP + AMP (R00185, EC 2.7.1.20). Catalysed by adenosine kinase: Adk2 (126336438).
* Adenosine <=> Adenine. Adenosine + Orthophosphate <=> Adenine + alpha-D-Ribose 1-phosphate (R01561, EC 2.4.2.1). Catalysed by purine-nucleoside phosphorylase: 126354813, 126356050.
* AMP <=> Adenine. AMP + Diphosphate <=> Adenine + 5-Phospho-alpha-D-ribose 1-diphosphate (R00190, EC 2.4.2.7). Catalysed by adenine phosphoribosyltransferase: 126272849, 126318297.
* P1,P4-Bis(5'-adenosyl)tetraphosphate <=> ATP. P1,P4-Bis(5'-adenosyl)tetraphosphate + H2O <=> ATP + AMP (R00184, EC 3.6.1.17). Catalysed by bis(5'-nucleosidyl)-tetraphosphatase: Apf (126266896).
* ATP <=> 3',5'-Cyclic AMP. ATP <=> 3',5'-Cyclic AMP + Diphosphate (R00089, EC 4.6.1.1). Catalysed by adenylate cyclase 2: Adcy2; adenylate cyclase 3: Ac3; adenylate cyclase 5: 126295328.
* 3',5'-Cyclic AMP <=> AMP. 3',5'-Cyclic AMP + H2O <=> AMP (R00191, EC 3.1.4.17, 3.1.4.53). Catalysed by cAMP-specific phosphodiesterase 4: 126297841; dual 3',5'-cyclic-AMP and -GMP phosphodiesterase 11: 126336656; calcium/calmodulin-dependent 3',5'-cyclic nucleotide phosphodiesterase: 126268013; cGMP-dependent 3',5'-cyclic phosphodiesterase: 126278948, 126279039; high affinity cAMP-specific and IBMX-insensitive 3',5'-cyclic phosphodiesterase 8: Pde8 (126272075); cAMP and cAMP-inhibited cGMP 3',5'-cyclic phosphodiesterase 10: 126267692.
* dATP <=> dADP. dATP + Pyruvate <=> dADP + Phosphoenolpyruvate (R01138, EC 2.7.1.40). Catalysed by pyruvate kinase: 126267749, 126274964, 126293375, 126316768, 126334839.
* dADP <=> dAMP. ATP + dAMP <=> ADP + dADP (R01547, EC 2.7.4.3). Catalysed by adenylate kinase: Ak1, 126315621, 126326207, Ak2; adenylate kinase: Ak6.
* dAMP <=> Deoxyadenosine. dAMP + H2O <=> Deoxyadenosine + Orthophosphate (R02088, EC 3.1.3.5, 3.1.3.89). Catalysed by 5'-nucleotidase: Nt5b, 126278552, 126317483; 5'-deoxynucleotidase: 126323885, 126362190; 5'-nucleotidase: 126335184.
* Deoxyadenosine <=> Deoxyinosine. Deoxyadenosine + H2O <=> Deoxyinosine + Ammonia (R02556, EC 3.5.4.4). Catalysed by adenosine deaminase: 126334554, 126334555.
* Deoxyadenosine <=> Adenine. Deoxyadenosine + Orthophosphate <=> Adenine + 2-Deoxy-D-ribose 1-phosphate (R02557, EC 2.4.2.1). Catalysed by purine-nucleoside phosphorylase: 126354813, 126356050.
* dAMP <=> Deoxyadenosine. ATP + Deoxyadenosine <=> ADP + dAMP (R02089, EC 2.7.1.145). Catalysed by deoxynucleoside kinase: 126273169.
* Sulfite <=> Sulfate. Sulfite + Oxygen + H2O <=> Sulfate + Hydrogen peroxide (R00533, EC 1.8.3.1). Catalysed by sulfite oxidase: 126333456.
* Hydrogen sulfide <=> S-Sulfanylglutathione. Hydrogen sulfide + Glutathione + Quinone <=> S-Sulfanylglutathione + Hydroquinone (R11929, EC 1.8.5.8). Catalysed by eukaryotic sulfide quinone oxidoreductase: Sqor (126297531).
* S-Sulfanylglutathione <=> Sulfite. S-Sulfanylglutathione + Oxygen + H2O <=> Glutathione + Sulfite (R08678, EC 1.13.11.18). Catalysed by sulfur dioxygenase: 126291897.
* Cob(I)yrinate a,c diamide <=> Adenosyl cobyrinate a,c diamide. Cob(I)yrinate a,c diamide + ATP <=> Adenosyl cobyrinate a,c diamide + Triphosphate (R05220, EC 2.5.1.17). Catalysed by cob(I)alamin adenosyltransferase: 126349650.
* 1-(5'-Phosphoribosyl)-5-amino-4-imidazolecarboxamide <=> 5-Amino-4-imidazolecarboxyamide. 1-(5'-Phosphoribosyl)-5-amino-4-imidazolecarboxamide + Diphosphate <=> 5-Amino-4-imidazolecarboxyamide + 5-Phospho-alpha-D-ribose 1-diphosphate (R04378, EC 2.4.2.7). Catalysed by adenine phosphoribosyltransferase: 126272849, 126318297.
* Hypoxanthine <=> Deoxyinosine. Deoxyinosine + Orthophosphate <=> Hypoxanthine + 2-Deoxy-D-ribose 1-phosphate (R02748, EC 2.4.2.1). Catalysed by purine-nucleoside phosphorylase: 126354813, 126356050.
* IMP <=> Hypoxanthine. IMP + Diphosphate <=> Hypoxanthine + 5-Phospho-alpha-D-ribose 1-diphosphate (R01132, EC 2.4.2.8). Catalysed by hypoxanthine phosphoribosyltransferase: 126304726.
* IMP <=> GMP. IMP + Ammonia + NADP+ <=> GMP + NADPH + H+ (R01134, EC 1.7.1.7). Catalysed by GMP reductase: 126278195.
* Dimethylallyl diphosphate <=> tRNA containing 6-isopentenyladenosine. Dimethylallyl diphosphate + tRNA adenine <=> Diphosphate + tRNA containing 6-isopentenyladenosine (R01122, EC 2.5.1.75). Catalysed by tRNA dimethylallyltransferase: 126354033.
* 3-Methyl-2-oxobutanoic acid <=> [Dihydrolipoyllysine-residue (2-methylpropanoyl)transferase] S-(2-methylpropanoyl)dihydrolipoyllysine. 3-Methyl-2-oxobutanoic acid + Enzyme N6-(lipoyl)lysine <=> [Dihydrolipoyllysine-residue (2-methylpropanoyl)transferase] S-(2-methylpropanoyl)dihydrolipoyllysine + CO2 (R01701, EC 1.2.4.4). Catalysed by 2-oxoisovalerate dehydrogenase E1 component subunit alpha: BckdhA; 2-oxoisovalerate dehydrogenase E1 component subunit beta: BckdhB.
* 2-Oxobutanoate <=> 2-(alpha-Hydroxypropyl)thiamine diphosphate. 2-Oxobutanoate + Thiamin diphosphate <=> 2-(alpha-Hydroxypropyl)thiamine diphosphate + CO2 (R10996, EC 1.2.4.4). Catalysed by 2-oxoisovalerate dehydrogenase E1 component subunit alpha: BckdhA; 2-oxoisovalerate dehydrogenase E1 component subunit beta: BckdhB.
* 2-(alpha-Hydroxypropyl)thiamine diphosphate <=> Enzyme N6-(S-propyldihydrolipoyl)lysine. 2-(alpha-Hydroxypropyl)thiamine diphosphate + Enzyme N6-(lipoyl)lysine <=> Enzyme N6-(S-propyldihydrolipoyl)lysine + Thiamin diphosphate (R10997, EC 1.2.4.4). Catalysed by 2-oxoisovalerate dehydrogenase E1 component subunit alpha: BckdhA; 2-oxoisovalerate dehydrogenase E1 component subunit beta: BckdhB.
* (S)-3-Methyl-2-oxopentanoic acid <=> [Dihydrolipoyllysine-residue (2-methylpropanoyl)transferase] S-(2-methylbutanoyl)dihydrolipoyllysine. (S)-3-Methyl-2-oxopentanoic acid + Enzyme N6-(lipoyl)lysine <=> [Dihydrolipoyllysine-residue (2-methylpropanoyl)transferase] S-(2-methylbutanoyl)dihydrolipoyllysine + CO2 (R04225, EC 1.2.4.4). Catalysed by 2-oxoisovalerate dehydrogenase E1 component subunit alpha: BckdhA; 2-oxoisovalerate dehydrogenase E1 component subunit beta: BckdhB.
* (S)-2-Methylbutanoyl-CoA <=> [Dihydrolipoyllysine-residue (2-methylpropanoyl)transferase] S-(2-methylbutanoyl)dihydrolipoyllysine. (S)-2-Methylbutanoyl-CoA + Enzyme N6-(dihydrolipoyl)lysine <=> CoA + [Dihydrolipoyllysine-residue (2-methylpropanoyl)transferase] S-(2-methylbutanoyl)dihydrolipoyllysine (R03174, EC 2.3.1.168). Catalysed by 2-oxoisovalerate dehydrogenase E2 component (dihydrolipoyl transacylase): Dbct.
* D-Fructose <=> D-Fructose 6-phosphate. ATP + D-Fructose <=> ADP + D-Fructose 6-phosphate (R00760, EC 2.7.1.1). Catalysed by hexokinase: 126267035, 126346878, Hex-A.
* D-Fructose <=> D-Fructose 1-phosphate. ATP + D-Fructose <=> ADP + D-Fructose 1-phosphate (R00866, EC 2.7.1.3). Catalysed by ketohexokinase: 126354721, 126354722, 126354845, 126355346.
* D-Fructose 1-phosphate <=> Glycerone phosphate. D-Fructose 1-phosphate <=> Glycerone phosphate + D-Glyceraldehyde (R02568, EC 4.1.2.13). Catalysed by fructose-bisphosphate aldolase, class I: 126284898, 126285003, 126315341.
* alpha-D-Glucose <=> beta-D-Glucose (R01602, EC 5.1.3.3). Catalysed by aldose 1-epimerase: 126284938.
* beta-D-Glucose <=> beta-D-Glucose 6-phosphate. ATP + beta-D-Glucose <=> ADP + beta-D-Glucose 6-phosphate (R01600, EC 2.7.1.1). Catalysed by hexokinase: 126267035, 126346878, Hex-A.
* beta-D-Glucose <=> beta-D-Glucose 6-phosphate. beta-D-Glucose + ADP <=> beta-D-Glucose 6-phosphate + AMP (R09086, EC 2.7.1.147). Catalysed by ADP-dependent glucokinase: 126291715.
* (Man)1 (Ser/Thr)1 <=> (GlcNAc)1 (Man)1 (Ser/Thr)1. UDP-N-acetyl-D-glucosamine + G13027 <=> UDP + G13026 (R07619, EC 2.4.1.-). Catalysed by beta-1,2-N-acetylglucosaminyltransferase: 126297807.
* CMP <=> Cytidine. CMP + H2O <=> Cytidine + Orthophosphate (R00511, EC 3.1.3.5, 3.1.3.91). Catalysed by 5'-nucleotidase: Nt5b, 126278552, 126317483; 5'-nucleotidase: 126335184; 7-methylguanosine nucleotidase: 126356370.
* Cytidine <=> Uridine. Cytidine + H2O <=> Uridine + Ammonia (R01878, EC 3.5.4.5). Catalysed by cytidine deaminase: 126278945.
* Malonate <=> Malonyl-CoA. ATP + Malonate + CoA <=> AMP + Diphosphate + Malonyl-CoA (R12300, EC 6.2.1.76, 6.2.1.-). Catalysed by malonyl-CoA/methylmalonyl-CoA synthetase: Acsf3.
* Uracil <=> Pseudouridine 5'-phosphate. Uracil + D-Ribose 5-phosphate <=> Pseudouridine 5'-phosphate + H2O (R01055, EC 4.2.1.70). Catalysed by pseudouridylate synthase: 126337076.
* CMP <=> Cytidine. ATP + Cytidine <=> ADP + CMP (R00513, EC 2.7.1.48). Catalysed by uridine kinase: 126297818, l(2)k01209 (126353991).
* CMP <=> Cytidine. UTP + Cytidine <=> UDP + CMP (R00516). Catalysed by uridine kinase: 126297818, l(2)k01209.
* CMP <=> Cytidine. GTP + Cytidine <=> GDP + CMP (R00517, EC 2.7.1.48). Catalysed by uridine kinase: 126297818, l(2)k01209.
* CMP <=> Cytidine. dATP + Cytidine <=> dADP + CMP (R01548). Catalysed by uridine kinase: 126297818, l(2)k01209.
* CMP <=> Cytidine. dGTP + Cytidine <=> dGDP + CMP (R02091). Catalysed by uridine kinase: 126297818, l(2)k01209.
* CMP <=> Cytidine. dCTP + Cytidine <=> dCDP + CMP (R02371). Catalysed by uridine kinase: 126297818, l(2)k01209.
* CMP <=> Cytidine. dUTP + Cytidine <=> dUDP + CMP (R02372). Catalysed by uridine kinase: 126297818, l(2)k01209.
* CDP <=> CMP. ATP + CMP <=> ADP + CDP (R00512, EC 2.7.4.14). Catalysed by UMP-CMP kinase: Dak1.
* dCTP <=> dUTP. dCTP + H2O <=> dUTP + Ammonia (R02325, EC 3.5.4.13). Catalysed by dCTP deaminase: 126313325.
* dUDP <=> dUMP. ATP + dUMP <=> ADP + dUDP (R02098, EC 2.7.4.9). Catalysed by dTMP kinase: 126267398.
* dUMP <=> dCMP. dCMP + H2O <=> dUMP + Ammonia (R01663, EC 3.5.4.12). Catalysed by dCMP deaminase: 126281389.
* D-Proline <=> 1-Pyrroline-2-carboxylate. D-Proline + Oxygen <=> 1-Pyrroline-2-carboxylate + Hydrogen peroxide (R02894, EC 1.4.3.3). Catalysed by D-amino-acid oxidase: Daao2.
* D-Serine <=> Pyruvate. D-Serine <=> Pyruvate + Ammonia (R00221, EC 4.3.1.18). Catalysed by D-serine ammonia-lyase: 126282115.
* L-Serine <=> Dehydroalanine. L-Serine <=> Dehydroalanine + H2O (R00590, EC 4.3.1.17). Catalysed by L-serine/L-threonine ammonia-lyase: 126266599.
* L-Serine <=> L-Cysteine. L-Serine + Hydrogen sulfide <=> L-Cysteine + H2O (R00891, EC 4.2.1.22). Catalysed by cystathionine beta-synthase: 126313300, 126330208.
* L-Serine <=> 5,10-Methylenetetrahydromethanopterin. L-Serine + 5,6,7,8-Tetrahydromethanopterin <=> 5,10-Methylenetetrahydromethanopterin + Glycine + H2O (R09099, EC 2.1.2.1). Catalysed by glycine hydroxymethyltransferase: 126295024, 126297764, 126316752, Shmt, 126327203.
* UDP-N-acetyl-alpha-D-glucosamine <=> Chitin. UDP-N-acetyl-alpha-D-glucosamine + Chitin <=> UDP + Chitin (R02335, EC 2.4.1.16). Catalysed by chitin synthase: kkv (126271949), 126272657.
* Chitin <=> N-Acetyl-D-glucosamine. Chitin + H2O <=> N-Acetyl-D-glucosamine + Chitin (R01206, EC 3.2.1.14). Catalysed by chitinase: 126266980, 126266981, 126266982, 126268050, 126281236, 126281237, Cht2 (126298366), 126323918, 126328322, 126332180, 126332183, Cht7 (126334987), 126360029.
* Chitin <=> Chitobiose. Chitin + H2O <=> Chitobiose + Chitin (R02334, EC 3.2.1.14). Catalysed by chitinase: 126266980, 126266981, 126266982, 126268050, 126281236, 126281237, Cht2, 126323918, 126328322, 126332180, 126332183, Cht7, 126360029.
* Chitobiose <=> N-Acetyl-D-glucosamine. Chitobiose + H2O <=> 2 N-Acetyl-D-glucosamine (R00022, EC 3.2.1.52). Catalysed by hexosaminidase: 126272931, 126273264, 126354818, Hexo1.
* Uroporphyrinogen I <=> Coproporphyrinogen I. Uroporphyrinogen I <=> Coproporphyrinogen I + 4 CO2 (R04972, EC 4.1.1.37). Catalysed by uroporphyrinogen decarboxylase: Urod.
* Heme <=> Cytochrome c. Cytochrome c <=> Apocytochrome c + Heme (R02480, EC 4.4.1.17). Catalysed by cytochrome c heme-lyase: 126281391, 126325924, 126353502.
* Heme <=> Heme O. Heme + H2O + trans,trans-Farnesyl diphosphate <=> Heme O + Diphosphate (R07411, EC 2.5.1.141). Catalysed by heme o synthase: 126283383.
* Heme O <=> Heme A. Heme O + H2O + 2 Acceptor <=> Heme A + 2 Reduced acceptor (R07412, EC 1.17.99.9). Catalysed by heme a synthase: 126332104.
* L-Proline <=> Hydroxyproline. L-Proline + 2-Oxoglutarate + Oxygen <=> Hydroxyproline + Succinate + CO2 (R01252, EC 1.14.11.2). Catalysed by prolyl 4-hydroxylase: 126320393, PH4alphaEFB (126336500).
* Hydroxyproline <=> L-1-Pyrroline-3-hydroxy-5-carboxylate. Hydroxyproline + NAD+ <=> L-1-Pyrroline-3-hydroxy-5-carboxylate + NADH + H+ (R03291, EC 1.5.1.2). Catalysed by pyrroline-5-carboxylate reductase: 126266997, P5cr-2.
* Hydroxyproline <=> L-1-Pyrroline-3-hydroxy-5-carboxylate. Hydroxyproline + NADP+ <=> L-1-Pyrroline-3-hydroxy-5-carboxylate + NADPH + H+ (R03293, EC 1.5.1.2). Catalysed by pyrroline-5-carboxylate reductase: 126266997, P5cr-2.
